Nucleotide Metabolism in an organism or community that the file does not name
Subsystem of AA2 (Toepfer-Lab/C7-maize-syncom), a genome-scale metabolic model of an organism or community that the file does not name. It holds 4 reactions and 4 genes.
The model file names no subsystems; reactions are grouped by the subsystem or pathway that their identifiers have in BiGG, VMH, KEGG or MetaCyc, so a group may be only a fragment of its pathway.

1. Adenylate kinase (Inorganic triphosphate) (ADK2), EC 2.7.4.3
   AMP + Inorganic triphosphate <=> ADP + Diphosphate  (cytosol)
   Genes: WP_007875309.1

2. CTP synthase  NH3 (CTPS1), EC 6.3.4.2
   ATP + Ammonium + UTP => ADP + CTP + 2 H+ + Phosphate  (cytosol)
   Genes: WP_007875151.1

3. 5-Methylcytosine aminohydrolase (MCSNAH), EC 3.5.4.1
   5-Methylcytosine + H2O + H+ => Ammonium + Thymine  (cytosol)
   Genes: WP_079213429.1 or WP_079213503.1

4. Purine-nucleoside phosphorylase (Deoxyinosine) (PUNP6_1)
   Deoxyinosine + Phosphate <=> 2-Deoxy-D-ribose 1-phosphate + Hypoxanthine  (cytosol)

Genes: WP_007875309.1, WP_007875151.1, WP_079213429.1, WP_079213503.1